GCF_000203855.3_ASM20385v3_genomic (zimmmermann-kogadeeva-group/GEMsembler): glucosylglycerol biosynthesis
Organism: an organism or community that the file does not name
8 reactions and 3 genes.

1. sn-Glycerol-3-phosphate:NAD+ 2-oxidoreductase (rxn00611_c0), EC 1.1.1.8
   H+ + NADH + Glycerone-phosphate -> NAD + Glycerol-3-phosphate  (cytosol)
   Genes: NC_004567.2_690726_691721

2. sn-Glycerol-3-phosphate:NADP+ 2-oxidoreductase (rxn00612_c0), EC 1.1.1.94
   H+ + NADPH + Glycerone-phosphate -> NADP + Glycerol-3-phosphate  (cytosol)
   Genes: NC_004567.2_690726_691721

3. ATP:alpha-D-glucose-1-phosphate adenylyltransferase (rxn00695_c0), EC 2.7.7.27
   ATP + Glucose-1-phosphate <-> PPi + ADPglucose  (cytosol)
   Genes: NC_004567.2_22993_24117

4. alpha-D-Glucose 1-phosphate 1,6-phosphomutase (rxn00704_c0), EC 5.4.2.2, 2.7.5.1
   Glucose-1-phosphate <-> D-glucose-6-phosphate  (cytosol)
   Genes: NC_004567.2_697952_699523

5. D-Ribose 1,5-phosphomutase (rxn00778_c0), EC 5.4.2.2, 2.7.5.1
   Ribose 1-phosphate <-> ribose-5-phosphate  (cytosol)
   Genes: NC_004567.2_697952_699523

6. alpha-D-Hexose 1-phosphate 1,6-phosphomutase (rxn02379_c0), EC 5.4.2.2, 2.7.5.1
   alpha-D-Hexose 1-phosphate <-> alpha-D-Hexose 6-phosphate  (cytosol)
   Genes: NC_004567.2_697952_699523

7. alpha-D-glucose 1,6-phosphomutase (rxn12204_c0), EC 5.4.2.2, 2.7.5.1
   Glucose-1-phosphate <-> beta-D-Glucose 6-phosphate  (cytosol)
   Genes: NC_004567.2_697952_699523

8. D-Ribose 1,5-phosphomutase (rxn15115_c0), EC 5.4.2.2, 2.7.5.1
   Ribose 1-phosphate <-> alpha-D-Ribose 5-phosphate  (cytosol)
   Genes: NC_004567.2_697952_699523

Genes: NC_004567.2_690726_691721, NC_004567.2_22993_24117, NC_004567.2_697952_699523